Transport, Outer Membrane Porin in Neisseria mucosa
Subsystem of KBase model GCF_002073715.2, a genome-scale metabolic model of Neisseria mucosa. It holds 3 reactions and 4 genes.
The model file names no subsystems; reactions are grouped by the subsystem or pathway that their identifiers have in BiGG, VMH, KEGG or MetaCyc, so a group may be only a fragment of its pathway.

1. NMN permease (rxn10181_c0)
   Nicotinamide ribonucleotide [extracellular space] <-> Nicotinamide ribonucleotide [cytosol]
   Genes: A6J88_RS19145

2. FE3t4 (rxn05292_c0)
   fe3 [extracellular space] -> fe3 [cytosol]
   Genes: A6J88_RS17370 and A6J88_RS17375

3. Potassium uptake (rxn05206_c0), EC 1.A.1.-.-
   K+ [extracellular space] <-> K+ [cytosol]
   Genes: A6J88_RS27330